AGORA2 Escherichia coli P0299438 5: Folate metabolism
Organism: Escherichia coli P0299438 5
24 reactions and 19 genes.

1. 4-amino-4-deoxychorismate synthase (ADCS), EC 2.6.1.85
   chorismate + L-glutamine → 4-amino-4-deoxychorismate + L-glutamate  (cytosol)
   Genes: 1116040.3.1926_22.peg or 1116040.3.3698_21.peg

2. 4-aminobenzoate synthase (ADCL), EC 4.1.3.38
   4-amino-4-deoxychorismate → 4-Aminobenzoate + proton + Pyruvate  (cytosol)
   Genes: 1116040.3.1194.peg

3. dihydropteroate synthase (DHPS), EC 2.5.1.15
   2-Amino-4-hydroxy-6-hydroxymethyl-7,8-dihydropteridine + 4-Aminobenzoate → Dihydropteroate + Water  (cytosol)
   Genes: ECP02994385_RS18110

4. dihydrofolate synthase (DHFS), EC 6.3.2.12
   ATP + Dihydropteroate + L-glutamate → ADP + 7,8-Dihydrofolate + proton + hydrogenphosphate  (cytosol)
   Genes: 1116040.3.2501_11_19.peg

5. dihydrofolate reductase (DHFOR2), EC 1.5.1.3
   7,8-Dihydrofolate + Nicotinamide adenine dinucleotide phosphate ⇌ Folate + Nicotinamide adenine dinucleotide phosphate - reduced  (cytosol)
   Genes: ECP02994385_RS08815 or ECP02994385_RS00225

6. Dihydrofolate Reductase (DHFR), EC 1.5.1.3
   7,8-Dihydrofolate + proton + Nicotinamide adenine dinucleotide phosphate - reduced ⇌ Nicotinamide adenine dinucleotide phosphate + 5,6,7,8-Tetrahydrofolate  (cytosol)
   Genes: 1116040.3.44_12.peg

7. TetrahydrofolateL-glutamate gamma-ligase (ADP-forming) (FPGS_tm), EC 6.3.2.17
   ATP + L-glutamate + 5,6,7,8-Tetrahydrofolate → ADP + proton + hydrogenphosphate + Tetrahydrofolyl-[Glu](2)  (cytosol)
   Genes: 1116040.3.2501_11_19.peg

8. dihydropteroate synthase (FOLD3), EC 2.5.1.15
   2-Amino-4-hydroxy-6-hydroxymethyl-7,8-dihydropteridine diphosphate + 4-Aminobenzoate → Dihydropteroate + Diphosphate  (cytosol)
   Genes: 1116040.3.3539.peg

9. Folylpolyglutamate Synthetase (10Fthf) (FPGS7), EC 6.3.2.17
   10-Formyltetrahydrofolate + ATP + 4 L-glutamate → 10-formyltetrahydrofolate-[Glu](5) + ADP + 3 Water + proton + hydrogenphosphate  (cytosol)
   Genes: ECP02994385_RS12820 and ECP02994385_RS12820

10. alkaline phosphatase (Dihydroneopterin) (AKP1), EC 3.1.3.1
   7,8-dihydroneopterin 3-triphosphate(4-) + 3 Water → Dihydroneopterin + 2 proton + 3 hydrogenphosphate  (cytosol)
   Genes: ECP02994385_RS02080

11. dihydroneopterin aldolase (DHNPA), EC 4.1.2.25
   Dihydroneopterin → 2-Amino-4-hydroxy-6-hydroxymethyl-7,8-dihydropteridine + glycolaldehyde  (cytosol)
   Genes: 1116040.3.3411_7.peg

12. 2-amino-4-hydroxy-6-hydroxymethyldihydropteridine diphosphokinase (HPPK), EC 2.7.6.3
   2-Amino-4-hydroxy-6-hydroxymethyl-7,8-dihydropteridine + ATP → 2-Amino-4-hydroxy-6-hydroxymethyl-7,8-dihydropteridine diphosphate + AMP + proton  (cytosol)
   Genes: 1116040.3.144.peg

13. Meso-diaminopimelate D-dehydrogenase (DAPMDH), EC 1.4.1.16
   meso-2,6-Diaminoheptanedioate + Water + Nicotinamide adenine dinucleotide phosphate ⇌ proton + L-2-Amino-6-oxopimelate + Nicotinamide adenine dinucleotide phosphate - reduced + Ammonium  (cytosol)
   Genes: 1116040.3.3033.peg

14. Dihydroneopterin triphosphate pyrophosphatase (DNTPPA), EC 3.6.1.-
   7,8-dihydroneopterin 3-triphosphate(4-) + Water → Dihydroneopterin monophosphate + proton + Diphosphate  (cytosol)

15. Dihydroneopterin monophosphate dephosphorylase (DNMPPA), EC 3.6.1.-
   Dihydroneopterin monophosphate + Water → Dihydroneopterin + hydrogenphosphate  (cytosol)

16. 5-Formethyltetrahydrofolate Cyclo-Ligase (FTHFCL), EC 6.3.3.2
   5-formyltetrahydrofolate(2-) + ATP → ADP + 5,10-Methenyltetrahydrofolate + hydrogenphosphate  (cytosol)
   Genes: ECP02994385_RS15980

17. Methenyltetrahydrofolate Cyclohydrolase (MTHFC), EC 3.5.4.9
   Water + 5,10-Methenyltetrahydrofolate ⇌ 10-Formyltetrahydrofolate + proton  (cytosol)
   Genes: ECP02994385_RS02820 and ECP02994385_RS02820

18. formyltetrahydrofolate deformylase (FTHFD), EC 3.5.1.10
   10-Formyltetrahydrofolate + Water → Formate + proton + 5,6,7,8-Tetrahydrofolate  (cytosol)
   Genes: ECP02994385_RS07055

19. Methylenetetrahydrofolate Dehydrogenase (NADP) (MTHFD), EC 1.5.1.5
   5,10-Methylenetetrahydrofolate + Nicotinamide adenine dinucleotide phosphate ⇌ 5,10-Methenyltetrahydrofolate + Nicotinamide adenine dinucleotide phosphate - reduced  (cytosol)
   Genes: ECP02994385_RS02820 and ECP02994385_RS02820

20. methylenetetrahydrofolate reductase NADPH2 (METFR), EC 1.5.1.20
   5-Methyltetrahydrofolate + Nicotinamide adenine dinucleotide phosphate ⇌ 2 proton + 5,10-Methylenetetrahydrofolate + Nicotinamide adenine dinucleotide phosphate - reduced  (cytosol)
   Genes: ECP02994385_RS22465

21. GTP 7, 8-8, 9-Dihydrolase (r0120), EC 3.5.4.16
   GTP + Water → Formamidopyrimidine nucleoside triphosphate  (cytosol)
   Genes: ECP02994385_RS11965

22. Formamidopyrimidine Nucleoside Triphosphate 7, 8-8, 9-Dihydrolase (r0775), EC 3.5.4.16
   Formamidopyrimidine nucleoside triphosphate + Water → 2,5-Diaminopyrimidine nucleoside triphosphate + Formate + proton  (cytosol)
   Genes: ECP02994385_RS11965

23. GTP 7, 8-8, 9-Dihydrolase (r0777), EC 3.5.4.16
   2,5-Diaminopyrimidine nucleoside triphosphate → 2,5-Diamino-6-(5-triphosphoryl-3,4-trihydroxy-2-oxopentyl)- amino-4-oxopyrimidine  (cytosol)
   Genes: ECP02994385_RS11965

24. 2-Amino-4-Hydroxy-6- (Erythro-1, 2, 3-Trihydroxypropyl) Dihydropteridine Triphosphate 7, 8-8, 9-Dihydrolase (r0708), EC 3.5.4.16
   7,8-dihydroneopterin 3-triphosphate(4-) + Water → 2,5-Diamino-6-(5-triphosphoryl-3,4-trihydroxy-2-oxopentyl)- amino-4-oxopyrimidine  (cytosol)
   Genes: ECP02994385_RS11965